Phenylalanine, tyrosine and tryptophan biosynthesis in Anaerococcus obesiensis == vaginalis (metagenomic species pangenome msp_1336)
Subsystem of Gut microbiome atlas model msp_1336, a genome-scale metabolic model of Anaerococcus obesiensis == vaginalis (metagenomic species pangenome msp_1336). It holds 11 reactions.
The model file names no subsystems; reactions are grouped by the subsystem or pathway that their identifiers have in BiGG, VMH, KEGG or MetaCyc, so a group may be only a fragment of its pathway.

1. L-Arogenate hydro-lyase (decarboxylating) (rxn00490), EC 4.2.1.51, 4.2.1.91
   H+ + Pretyrosine => H2O + CO2 + L-Phenylalanine  (cytosol)

2. L-Aspartate:2-oxoglutarate aminotransferase (rxn01270), EC 2.6.1.57, 2.6.1.78
   Oxaloacetate + Pretyrosine <=> L-Aspartate + Prephenate  (cytosol)

3. Prephenate hydro-lyase (decarboxylating) (rxn01000), EC 4.2.1.51, 4.2.1.91
   H+ + Prephenate => H2O + CO2 + Phenylpyruvate  (cytosol)

4. Prephenate:NAD+ oxidoreductase(decarboxylating) (rxn01268), EC 1.3.1.12, 1.3.1.43, 1.3.1.52
   NAD + Prephenate => NADH + CO2 + p-hydroxyphenylpyruvate  (cytosol)

5. Phosphoenolpyruvate:D-erythrose-4-phosphate (rxn01332), EC 2.5.1.54, 4.1.2.15
   H2O + Phosphoenolpyruvate + D-Erythrose4-phosphate => Phosphate + H+ + DAHP  (cytosol)

6. 2-Dehydro-3-deoxy-D-arabino-heptonate 7-phosphate phosphate-lyase (rxn02212), EC 4.2.3.4, 4.6.1.3
   DAHP => Phosphate + H+ + 5-Dehydroquinate  (cytosol)

7. 3-Dehydroquinate hydro-lyase (rxn02213), EC 4.2.1.10
   5-Dehydroquinate => H2O + 3-Dehydroshikimate  (cytosol)

8. ATP:shikimate 3-phosphotransferase (rxn01739), EC 2.7.1.71
   ATP + Shikimate => ADP + 3-phosphoshikimate  (cytosol)

9. Phosphoenolpyruvate:3-phosphoshikimate (rxn02476), EC 2.5.1.19
   Phosphoenolpyruvate + 3-phosphoshikimate <=> Phosphate + H+ + 5-O--1-Carboxyvinyl-3-phosphoshikimate  (cytosol)

10. 5-O-(1-Carboxyvinyl)-3-phosphoshikimate phosphate-lyase (rxn01255), EC 4.2.3.5
   5-O--1-Carboxyvinyl-3-phosphoshikimate => Phosphate + H+ + Chorismate  (cytosol)

11. Chorismate pyruvatemutase (rxn01256), EC 5.4.99.5
   Chorismate => Prephenate  (cytosol)